Organism: Homo sapiens
Category: Metabolic

Description
A triglyceride (TG, triacylglycerol, TAG, or triacylglyceride) is an ester derived from glycerol and three fatty acids. Triglycerides are the main constituents of body fat in humans and other animals, as well as vegetable fat. They are also present in the blood to enable the bidirectional transference of adipose fat and blood glucose from the liver, and are a major component of human skin oils. (Wikipedia) De novo biosynthesis of triglycerides is also known as the phosphatidic acid pathway, and it is mainly associated with the liver and adipose tissue. All membrane-localized enzymes are coloured dark green in the image. First, dihydroxyacetone phosphate (or glycerone phosphate) from glycolysis is used by the cytosolic enzyme glycerol-3-phosphate dehydrogenase [NAD(+)] to synthesize sn-glycerol 3-phosphate. Second, the mitochondrial outer membrane enzyme glycerol-3-phosphate acyltransferase esterifies an acyl-group to the sn-1 position of sn-glycerol 3-phosphate to form 1-acyl-sn-glycerol 3-phosphate (lysophosphatidic acid or LPA). The next three steps are localized to the endoplasmic reticulum membrane. The enzyme 1-acyl-sn-glycerol-3-phosphate acyltransferase converts LPA into phosphatidic acid (1,2-diacyl-sn-glycerol 3-phosphate) by esterifying an acyl-group to the sn-2 position of the glycerol backbone. Next, magnesium-dependent phosphatidate phosphatase catalyzes the conversion of phosphatidic acid into diacylglycerol. Last, the enzyme diacylglycerol O-acyltransferase synthesizes triacylglycerol from diacylglycerol and a fatty acyl-CoA.

Proteins
Glycerol-3-phosphate acyltransferase 1, mitochondrial (GPAM, Q9HCL2); Glycerol-3-phosphate dehydrogenase [NAD(+)], cytoplasmic (GPD1, P21695); 1-acyl-sn-glycerol-3-phosphate acyltransferase alpha (AGPAT1, Q99943); Diacylglycerol O-acyltransferase 1 (DGAT1, O75907); Phosphatidate phosphatase LPIN1 (LPIN1, Q14693)

Metabolites
Coenzyme A; DG(14:0/22:2(13Z,16Z)/0:0); Dihydroxyacetone phosphate; Docosadienoyl-CoA; Eicosanoyl-CoA; Glycerol 3-phosphate; Hydrogen Ion; LPA(14:0/0:0); NAD; NADH; PA(14:0/22:2(13Z,16Z)); Phosphate; TG(14:0/22:2(13Z,16Z)/20:0); Tetradecanoyl-CoA; Water

Reactions
1. NADH + Dihydroxyacetone phosphate + Hydrogen Ion => NAD + Glycerol 3-phosphate; catalyst: Glycerol-3-phosphate dehydrogenase [NAD(+)], cytoplasmic (GPD1)
2. Tetradecanoyl-CoA + Glycerol 3-phosphate => Coenzyme A + LPA(14:0/0:0); catalyst: Glycerol-3-phosphate acyltransferase 1, mitochondrial (GPAM)
3. LPA(14:0/0:0) + Docosadienoyl-CoA => Coenzyme A + PA(14:0/22:2(13Z,16Z)); catalyst: 1-acyl-sn-glycerol-3-phosphate acyltransferase alpha (AGPAT1)
4. Water + PA(14:0/22:2(13Z,16Z)) => Phosphate + DG(14:0/22:2(13Z,16Z)/0:0); catalyst: Phosphatidate phosphatase LPIN1 (LPIN1)
5. Eicosanoyl-CoA + DG(14:0/22:2(13Z,16Z)/0:0) => Coenzyme A + TG(14:0/22:2(13Z,16Z)/20:0); catalyst: Diacylglycerol O-acyltransferase 1 (DGAT1)

Linked pathways
Glycolysis via Dihydroxyacetone phosphate

References
PMID 18238778, PMID 21873652, PMID 16214399, PMID 8944226, PMID 24549054, PMID 7772607, PMID 14702039, PMID 17974005

Pathway: De Novo Triacylglycerol Biosynthesis TG(14:0/22:2(13Z,16Z)/20:0) (SMP0016684, PW017559)